One subsystem of AGORA2 Escherichia coli KTE142, a genome-scale metabolic model of Escherichia coli KTE142, version 2.01: 14 reactions and 18 genes.

1. Erythrose 4-phosphate dehydrogenase, EC 1.2.1.72
   D-Erythrose 4-phosphate + H2O + NAD+ <-> 4-Phospho-D-erythronate + 2 H+ + NADH  (cytosol)
   Genes: 1182722.3.970.peg

2. Erythronate 4-phosphate (4per) dehydrogenase, EC 1.1.1.290
   4-Phospho-D-erythronate + NAD+ <-> H+ + NADH + 2-Oxo-3-hydroxy-4-phosphobutanoate  (cytosol)
   Genes: 1182722.3.1660_3.peg

3. O-Phospho-4-hydroxy-L-threonine:2-oxoglutarate aminotransferase, EC 2.6.1.52
   L-glutamate + 2-Oxo-3-hydroxy-4-phosphobutanoate <-> 2-Oxoglutarate + O-Phospho-4-hydroxy-L-threonine  (cytosol)
   Genes: 1182722.3.466.peg

4. 4-Hydroxy-L-threonine synthase, EC 4.2.3.1
   H2O + O-Phospho-4-hydroxy-L-threonine -> 4-Hydroxy-L-threonine + phosphate  (cytosol)
   Genes: WP_000781063.1 or A1YU_RS02960

5. NAD-dependent threonine 4-phosphate dehydrogenase, EC 1.1.1.262
   NAD+ + O-Phospho-4-hydroxy-L-threonine <-> 2-Amino-3-oxo-4-phosphonooxybutyrate + H+ + NADH  (cytosol)
   Genes: 1182722.3.3962_6.peg

6. 4-hydroxythreonine-4-phosphate dehydrogenase, EC 1.1.1.262
   2-Amino-3-oxo-4-phosphonooxybutyrate + H+ -> 3-Amino-2-oxopropyl phosphate + CO2  (cytosol)
   Genes: WP_000241259.1 or A1YU_RS02705

7. pyridoxine 5-phosphate synthase, EC 2.6.99.2
   3-Amino-2-oxopropyl phosphate + 1-deoxy-D-xylulose 5-phosphate -> 2 H2O + H+ + Pyridoxine 5-phosphate + phosphate  (cytosol)
   Genes: 1182722.3.1929.peg

8. Pyridoxine 5-Phosphate Oxidase, EC 1.4.3.5
   O2 + Pyridoxine 5-phosphate -> Hydrogen peroxide + Pyridoxal 5-phosphate  (cytosol)
   Genes: 1182722.3.1179.peg

9. pyridoxine 5-phosphate oxidase (anaerboic, EC 1.4.3.5
   NAD+ + Pyridoxine 5-phosphate -> H+ + NADH + Pyridoxal 5-phosphate  (cytosol)

10. 4-(phosphonooxy)threonine:NAD oxidoreductase
   NAD+ + O-Phospho-4-hydroxy-L-threonine <-> 3-Amino-2-oxopropyl phosphate + CO2 + NADH  (cytosol)
   Genes: A1YU_RS02705 or WP_000241259.1

11. Pyridoxamine Kinase, EC 2.7.1.35
   ATP + Pyridoxamine -> ADP + H+ + Pyridoxamine 5-phosphate  (cytosol)
   Genes: (A1YU_RS17040 or WP_000789759.1 or A1YU_RS12910) or (A1YU_RS02965 or WP_000241660.1)

12. Pyridoxamine 5-Phosphate Oxidase, EC 1.4.3.5
   H2O + O2 + Pyridoxamine 5-phosphate -> Hydrogen peroxide + Ammonium + Pyridoxal 5-phosphate  (cytosol)
   Genes: A1YU_RS17030

13. Pyridoxal Kinase, EC 2.7.1.35
   ATP + Pyridoxal -> ADP + H+ + Pyridoxal 5-phosphate  (cytosol)
   Genes: 1182722.3.1177_11.peg or 1182722.3.1781_11.peg

14. Pyridoxine Kinase, EC 2.7.1.35
   ATP + Pyridoxine -> ADP + H+ + Pyridoxine 5-phosphate  (cytosol)
   Genes: (WP_000789759.1 or A1YU_RS17040 or A1YU_RS12910) or (WP_000241660.1 or A1YU_RS02965)

Genes: WP_000781063.1, A1YU_RS02960, WP_000241259.1, A1YU_RS02705, 1182722.3.970.peg, 1182722.3.466.peg, 1182722.3.1179.peg, 1182722.3.1929.peg, 1182722.3.1660_3.peg, 1182722.3.3962_6.peg, A1YU_RS17030, A1YU_RS17040, WP_000789759.1, A1YU_RS12910, A1YU_RS02965, WP_000241660.1, 1182722.3.1177_11.peg, 1182722.3.1781_11.peg

Subsystem: Vitamin B6 metabolism